Tetrahydrobiopterin metabolism in Streptococcus mutans N66
Subsystem of AGORA2 Streptococcus mutans N66, a genome-scale metabolic model of Streptococcus mutans N66, version 2.01. It holds 4 reactions and 4 genes.

reaction | equation | compartment | EC | gene rule | PMID
6, 7-Dihydropteridine Reductase | 6,7-dihydrobiopterin + H+ + NADH => NAD+ + 5,6,7,8-tetrahydrobiopterin | cytosol | 1.5.1.34 | SMU76_RS01850 or SMU76_RS01495 | -
GTP Cyclohydrolase I | GTP + H2O => 7,8-dihydroneopterin 3-triphosphate(4-) + Formate + H+ | cytosol | 3.5.4.16 | 857124.3.48_1.peg | -
6-Pyruvoyltetrahydropterin Synthase | 7,8-dihydroneopterin 3-triphosphate(4-) => 6-pyruvoyl-5,6,7,8-tetrahydropterin + triphosphate(5-) | cytosol | 4.2.3.12 | queD [WP_002263290.1] | -
NADPH:6, 7-Dihydropteridine Oxidoreductase Ec:1.5.1.34 | 6,7-dihydrobiopterin + H+ + NADPH => NADP+ + 5,6,7,8-tetrahydrobiopterin | cytosol | - | SMU76_RS01850 or SMU76_RS01495 | -